One subsystem of Generated from BioCyc Pathway/Genome Database (SystemsBioinformatics/pub-data), a genome-scale metabolic model of an organism or community that the file does not name: 5 reactions and 3 genes.
The model file names no subsystems; reactions are grouped by the subsystem or pathway that their identifiers have in BiGG, VMH, KEGG or MetaCyc, so a group may be only a fragment of its pathway.

reaction | equation | compartment | EC | gene rule | PMID
D-glycero-D-manno-heptose 7-phosphate aldose-ketose-isomerase | D-sedoheptulose 7-phosphate → D-glycero-D-manno-heptose 7-phosphate | CCO-CYTOSOL | 5.3.1.28 | BP0388 | -
ATP:D-glycero-beta-D-manno-heptose 7-phosphate 1-phosphotransferase | D-glycero-D-manno-heptose 7-phosphate + ATP → D-glycero-beta-D-manno-heptose 1,7-bisphosphate + ADP + H+ | CCO-CYTOSOL | 2.7.1.167 | - | -
D-glycero-D-manno-heptose 1,7-bisphosphate phosphatase | D-glycero-beta-D-manno-heptose 1,7-bisphosphate + H2O → D-glycero-beta-D-manno-heptose 1-phosphate + phosphate | CCO-CYTOSOL | 3.1.3.82 | BP0035 | -
D-glycero-D-manno-hepose 1-phosphate adenyltransferase | D-glycero-beta-D-manno-heptose 1-phosphate + ATP + H+ → ADP-D-glycero-beta-D-manno-heptose + diphosphate | CCO-CYTOSOL | 2.7.7.70 | - | -
5.1.3.20-RXN | ADP-D-glycero-beta-D-manno-heptose → ADP-L-glycero-beta-D-manno-heptose | CCO-CYTOSOL | 5.1.3.20 | BP0955 | -

Subsystem: ADP-L-glycero-beta-D-manno-heptose biosynthesis